# Carbon metabolism - Perognathus longimembris pacificus (Pacific pocket mouse)
KEGG pathway plop01200
Organism: Perognathus longimembris pacificus (Pacific pocket mouse) (Eukaryotes > Animals > Mammals > Rodents)
Genes are placed on KEGG's reference pathway by orthology. The organism may not use every step.
Class: Pathway map

Carbon metabolism is the most basic aspect of life. This map presents an overall view of central carbon metabolism, where the number of carbons is shown for each compound denoted by a circle, excluding a cofactor (CoA, CoM, THF, or THMPT) that is replaced by an asterisk. The map contains carbon utilization pathways of glycolysis (map00010), pentose phosphate pathway (map00030), and citrate cycle (map00020), and six known carbon fixation pathways (map00710 and map00720) as well as some pathways of methane metabolism (map00680). The six carbon fixation pathways are: (1) reductive pentose phosphate cycle (Calvin cycle) in plants and cyanobacteria that perform oxygenic photosynthesis, (2) reductive citrate cycle in photosynthetic green sulfur bacteria and some chemolithoautotrophs, (3) 3-hydroxypropionate bi-cycle in photosynthetic green nonsulfur bacteria, two variants of 4-hydroxybutyrate pathways in Crenarchaeota called (4) hydroxypropionate-hydroxybutyrate cycle and (5) dicarboxylate-hydroxybutyrate cycle, and (6) reductive acetyl-CoA pathway in methanogenic bacteria.

[Pentose phosphate pathway (Pentose phosphate cycle) (module M00004, complete in this genome)]
1) beta-D-Glucose 6-phosphate => D-Glucono-1,5-lactone 6-phosphate. beta-D-Glucose 6-phosphate + NADP+ <=> D-Glucono-1,5-lactone 6-phosphate + NADPH + H+ (R02736, EC 1.1.1.363, 1.1.1.49). Catalysed by glucose-6-phosphate 1-dehydrogenase: G6pd (125343264); hexose-6-phosphate dehydrogenase: H6pd (125354545). Alternatively: beta-D-Glucose 6-phosphate + NAD+ <=> D-Glucono-1,5-lactone 6-phosphate + NADH + H+ (R10907, EC 1.1.1.363). Catalysed by glucose-6-phosphate 1-dehydrogenase: G6pd.
2) D-Glucono-1,5-lactone 6-phosphate => 6-Phospho-D-gluconate. D-Glucono-1,5-lactone 6-phosphate + H2O <=> 6-Phospho-D-gluconate (R02035, EC 3.1.1.31). Catalysed by 6-phosphogluconolactonase: Pgls (125348903); hexose-6-phosphate dehydrogenase: H6pd.
3) 6-Phospho-D-gluconate => D-Ribulose 5-phosphate. 6-Phospho-D-gluconate + NADP+ <=> D-Ribulose 5-phosphate + CO2 + NADPH + H+ (R01528, EC 1.1.1.44). Catalysed by 6-phosphogluconate dehydrogenase: Pgd (125354559). Alternatively: 6-Phospho-D-gluconate + NAD+ <=> D-Ribulose 5-phosphate + CO2 + NADH + H+ (R10221, EC 1.1.1.343). Catalysed by 6-phosphogluconate dehydrogenase: Pgd.
4) D-Ribulose 5-phosphate <=> D-Xylulose 5-phosphate (R01529, EC 5.1.3.1). Catalysed by ribulose-phosphate 3-epimerase: Rpe (125350344).
5) From the product of step 3: D-Ribulose 5-phosphate <=> D-Ribose 5-phosphate. D-Ribose 5-phosphate <=> D-Ribulose 5-phosphate (R01056, EC 5.3.1.6). Catalysed by ribose 5-phosphate isomerase A: Rpia (125356189).
6) D-Ribose 5-phosphate + D-Xylulose 5-phosphate <=> Sedoheptulose 7-phosphate + D-Glyceraldehyde 3-phosphate. Sedoheptulose 7-phosphate + D-Glyceraldehyde 3-phosphate <=> D-Ribose 5-phosphate + D-Xylulose 5-phosphate (R01641, EC 2.2.1.1). Catalysed by transketolase: Tktl2 (125339362), Tktl1 (125344055), Tkt (125358587).
7) Sedoheptulose 7-phosphate + D-Glyceraldehyde 3-phosphate <=> D-Erythrose 4-phosphate + D-Fructose 6-phosphate (R08575, EC 2.2.1.2). Catalysed by transaldolase: Taldo1 (125361222).
8) D-Erythrose 4-phosphate + D-Xylulose 5-phosphate <=> D-Fructose 6-phosphate + D-Glyceraldehyde 3-phosphate. D-Fructose 6-phosphate + D-Glyceraldehyde 3-phosphate <=> D-Erythrose 4-phosphate + D-Xylulose 5-phosphate (R01067, EC 2.2.1.1). Catalysed by transketolase: Tktl2, Tktl1, Tkt.
9) D-Fructose 6-phosphate <=> alpha-D-Glucose 6-phosphate. alpha-D-Glucose 6-phosphate <=> D-Fructose 6-phosphate (R13199, EC 5.3.1.9). Catalysed by glucose-6-phosphate isomerase: Gpi (125338782), 125350350.
10) alpha-D-Glucose 6-phosphate <=> beta-D-Glucose 6-phosphate (R02739, EC 5.3.1.9). Catalysed by glucose-6-phosphate isomerase: Gpi, 125350350.

[Citrate cycle (TCA cycle, Krebs cycle) (module M00009, complete in this genome)]
1) Acetyl-CoA + Oxaloacetate <=> Citrate. Citrate + CoA <=> Acetyl-CoA + H2O + Oxaloacetate (R00351, EC 2.3.3.1). Catalysed by citrate synthase: Cs (125362833).
2) Citrate => Isocitrate. Citrate <=> cis-Aconitate + H2O (R01325, EC 4.2.1.3). Catalysed by aconitate hydratase: Aco2 (125357846), Aco1 (125362348). Then: Isocitrate <=> cis-Aconitate + H2O (R01900, EC 4.2.1.3). Catalysed by aconitate hydratase: Aco2, Aco1. Alternatively: Citrate <=> Isocitrate (R01324, EC 4.2.1.3). Catalysed by aconitate hydratase: Aco2, Aco1.
3) Isocitrate => 2-Oxoglutarate. Isocitrate + NADP+ <=> Oxalosuccinate + NADPH + H+ (R01899, EC 1.1.1.42). Catalysed by isocitrate dehydrogenase: Idh1 (125350346), Idh2 (125367898). Then: Oxalosuccinate <=> 2-Oxoglutarate + CO2 (R00268, EC 1.1.1.42). Catalysed by isocitrate dehydrogenase: Idh1, Idh2. Alternatively: Isocitrate + NADP+ <=> 2-Oxoglutarate + CO2 + NADPH + H+ (R00267, EC 1.1.1.42). Catalysed by isocitrate dehydrogenase: Idh1, Idh2. Alternatively: Isocitrate + NAD+ <=> 2-Oxoglutarate + CO2 + NADH + H+ (R00709, EC 1.1.1.41). Catalysed by isocitrate dehydrogenase (NAD+): Idh3g (125343462), Idh3b (125353716), 125361877, Idh3a (125368394), 125368396.
4) 2-Oxoglutarate + Enzyme N6-(lipoyl)lysine => [Dihydrolipoyllysine-residue succinyltransferase] S-succinyldihydrolipoyllysine. 2-Oxoglutarate + Thiamin diphosphate <=> 3-Carboxy-1-hydroxypropyl-ThPP + CO2 (R00621, EC 1.2.4.2). Catalysed by 2-oxoglutarate dehydrogenase E1 component: Ogdhl (125346598), Ogdh (125346620). Then: 3-Carboxy-1-hydroxypropyl-ThPP + Enzyme N6-(lipoyl)lysine <=> [Dihydrolipoyllysine-residue succinyltransferase] S-succinyldihydrolipoyllysine + Thiamin diphosphate (R03316, EC 1.2.4.2). Catalysed by 2-oxoglutarate dehydrogenase E1 component: Ogdhl, Ogdh. Alternatively: 2-Oxoglutarate + Enzyme N6-(lipoyl)lysine <=> [Dihydrolipoyllysine-residue succinyltransferase] S-succinyldihydrolipoyllysine + CO2 (R01700, EC 1.2.4.2). Catalysed by 2-oxoglutarate dehydrogenase E1 component: Ogdhl, Ogdh.
5) [Dihydrolipoyllysine-residue succinyltransferase] S-succinyldihydrolipoyllysine => Succinyl-CoA + Enzyme N6-(dihydrolipoyl)lysine. Succinyl-CoA + Enzyme N6-(dihydrolipoyl)lysine <=> CoA + [Dihydrolipoyllysine-residue succinyltransferase] S-succinyldihydrolipoyllysine (R02570, EC 2.3.1.61). Catalysed by 2-oxoglutarate dehydrogenase E2 component (dihydrolipoamide succinyltransferase): Dlst (125362881).
6) Enzyme N6-(dihydrolipoyl)lysine => Enzyme N6-(lipoyl)lysine. Enzyme N6-(dihydrolipoyl)lysine + NAD+ <=> Enzyme N6-(lipoyl)lysine + NADH + H+ (R07618, EC 1.8.1.4). Catalysed by dihydrolipoyl dehydrogenase: Dld (125346880).
7) Succinyl-CoA <=> Succinate. GTP + Succinate + CoA <=> GDP + Orthophosphate + Succinyl-CoA (R00432, EC 6.2.1.4). Catalysed by succinyl-CoA synthetase alpha subunit: Suclg1 (125356239); succinyl-CoA synthetase beta subunit: Sucla2 (125348271), Suclg2 (125358735). Alternatively: ITP + Succinate + CoA <=> IDP + Orthophosphate + Succinyl-CoA (R00727, EC 6.2.1.4). Catalysed by succinyl-CoA synthetase alpha subunit: Suclg1; succinyl-CoA synthetase beta subunit: Sucla2, Suclg2.
8) Succinate <=> Fumarate. Quinone + Succinate <=> Hydroquinone + Fumarate (R02164, EC 1.3.5.1). Catalysed by succinate dehydrogenase (ubiquinone) flavoprotein subunit: Sdha (125367785); succinate dehydrogenase (ubiquinone) iron-sulfur subunit: Sdhb (125354637); succinate dehydrogenase (ubiquinone) cytochrome b560 subunit: Sdhc (125359193); succinate dehydrogenase (ubiquinone) membrane anchor subunit: Sdhd (125349581).
9) Fumarate <=> (S)-Malate. (S)-Malate <=> Fumarate + H2O (R01082, EC 4.2.1.2). Catalysed by fumarate hydratase, class II: Fh (125359246).
10) (S)-Malate <=> Oxaloacetate. (S)-Malate + NAD+ <=> Oxaloacetate + NADH + H+ (R00342, EC 1.1.1.37). Catalysed by malate dehydrogenase: Mdh1 (125356249); malate dehydrogenase: Mdh2 (125368146).

[Glycine cleavage system (module M00621, complete in this genome)]
1) Glycine + Lipoylprotein <=> [Protein]-S8-aminomethyldihydrolipoyllysine + CO2 (R03425, EC 1.4.4.2). Catalysed by glycine cleavage system P protein (glycine dehydrogenase): Gldc (125351921).
2) [Protein]-S8-aminomethyldihydrolipoyllysine + Tetrahydrofolate <=> Dihydrolipoylprotein + 5,10-Methylenetetrahydrofolate + Ammonia (R04125, EC 2.1.2.10). Catalysed by glycine cleavage system T protein (aminomethyltransferase): Amt (125342577).
3) Dihydrolipoylprotein => Lipoylprotein. Dihydrolipoylprotein + NAD+ <=> Lipoylprotein + NADH + H+ (R03815, EC 1.8.1.4). Catalysed by dihydrolipoyl dehydrogenase: Dld.
4) From the substrate of step 2: Glycine + Tetrahydrofolate => Ammonia + 5,10-Methylenetetrahydrofolate. Glycine + Tetrahydrofolate + NAD+ <=> 5,10-Methylenetetrahydrofolate + Ammonia + CO2 + NADH + H+ (R01221, EC 1.4.1.27). Catalysed by glycine cleavage system P protein (glycine dehydrogenase): Gldc; dihydrolipoyl dehydrogenase: Dld; glycine cleavage system T protein (aminomethyltransferase): Amt; glycine cleavage system H protein: 125350875, Gcsh (125358148), 125360625, 125361003, 125365103, 125367643.

[Serine biosynthesis, glycerate-3P => serine (module M00020, complete in this genome)]
1) 3-Phospho-D-glycerate => 3-Phosphonooxypyruvate. 3-Phospho-D-glycerate + NAD+ <=> 3-Phosphonooxypyruvate + NADH + H+ (R01513, EC 1.1.1.95). Catalysed by D-3-phosphoglycerate dehydrogenase / 2-oxoglutarate reductase: Phgdh (125355484).
2) 3-Phosphonooxypyruvate => O-Phospho-L-serine. O-Phospho-L-serine + 2-Oxoglutarate <=> 3-Phosphonooxypyruvate + L-Glutamate (R04173, EC 2.6.1.52). Catalysed by phosphoserine aminotransferase: Psat1 (125340407).
3) O-Phospho-L-serine => L-Serine. O-Phospho-L-serine + H2O <=> L-Serine + Orthophosphate (R00582, EC 3.1.3.3). Catalysed by phosphoserine phosphatase: Psph (125338745).

[Propanoyl-CoA metabolism, propanoyl-CoA => succinyl-CoA (module M00741, complete in this genome)]
1) Propanoyl-CoA => (S)-Methylmalonyl-CoA. ATP + Propanoyl-CoA + HCO3- <=> ADP + Orthophosphate + (S)-Methylmalonyl-CoA (R01859, EC 6.4.1.3). Catalysed by propionyl-CoA carboxylase alpha subunit: Pcca (125348133); propionyl-CoA carboxylase beta subunit: Pccb (125342668).
2) (S)-Methylmalonyl-CoA => (R)-Methylmalonyl-CoA. (R)-Methylmalonyl-CoA <=> (S)-Methylmalonyl-CoA (R02765, EC 5.1.99.1). Catalysed by methylmalonyl-CoA/ethylmalonyl-CoA epimerase: Mcee (125338501).
3) (R)-Methylmalonyl-CoA <=> Succinyl-CoA (R00833, EC 5.4.99.2). Catalysed by methylmalonyl-CoA mutase: Mmut (125352502).

[Glycolysis (Embden-Meyerhof pathway), glucose => pyruvate (module M00001, partly present)]
1) alpha-D-Glucose => alpha-D-Glucose 6-phosphate. ATP + alpha-D-Glucose <=> ADP + alpha-D-Glucose 6-phosphate (R01786, EC 2.7.1.1, 2.7.1.2). Catalysed by hexokinase: Hk3 (125341869), Hkdc1 (125346404), Hk1 (125346406), Hk2 (125356388); glucokinase: Gck (125345524). Alternatively: alpha-D-Glucose + ADP <=> alpha-D-Glucose 6-phosphate + AMP (R09085, EC 2.7.1.147). Catalysed by ADP-dependent glucokinase: Adpgk (125338577).
2) alpha-D-Glucose 6-phosphate <=> D-Fructose 6-phosphate. Reaction R13199 (Gpi, 125350350), as in step 9 of module M00004.
3) D-Fructose 6-phosphate => D-Fructose 1,6-bisphosphate. ATP + D-Fructose 6-phosphate <=> ADP + D-Fructose 1,6-bisphosphate (R00756, EC 2.7.1.11). Catalysed by 6-phosphofructokinase 1: Pfkl (125351410), Pfkm (125365455), Pfkp (125366770).
4) D-Fructose 1,6-bisphosphate <=> Glycerone phosphate + D-Glyceraldehyde 3-phosphate (R01068, EC 4.1.2.13). Catalysed by fructose-bisphosphate aldolase, class I: Aldoa (125340496), Aldob (125346054), Aldoc (125365453).
5) Glycerone phosphate <=> D-Glyceraldehyde 3-phosphate. D-Glyceraldehyde 3-phosphate <=> Glycerone phosphate (R01015, EC 5.3.1.1). Catalysed by triosephosphate isomerase (TIM): Tpi1 (125352334).
6) D-Glyceraldehyde 3-phosphate <=> 3-Phospho-D-glyceroyl phosphate. Reaction R01061 or R01063. No gene is listed for this step.
7) 3-Phospho-D-glyceroyl phosphate <=> 3-Phospho-D-glycerate. ATP + 3-Phospho-D-glycerate <=> ADP + 3-Phospho-D-glyceroyl phosphate (R01512, EC 2.7.2.3). Catalysed by phosphoglycerate kinase: Pgk1 (125343429), Pgk2 (125352493).
8) 3-Phospho-D-glycerate <=> 2-Phospho-D-glycerate. 2-Phospho-D-glycerate <=> 3-Phospho-D-glycerate (R01518, EC 5.4.2.11). Catalysed by 2,3-bisphosphoglycerate-dependent phosphoglycerate mutase: Pgam1 (125346203), Pgam2 (125346604).
9) 2-Phospho-D-glycerate <=> Phosphoenolpyruvate. 2-Phospho-D-glycerate <=> Phosphoenolpyruvate + H2O (R00658, EC 4.2.1.11). Catalysed by enolase 1/2/3: Eno1 (125354542), Eno3 (125365636); enolase 4: Eno4 (125346016).
10) Phosphoenolpyruvate => Pyruvate. ATP + Pyruvate <=> ADP + Phosphoenolpyruvate (R00200, EC 2.7.1.40). Catalysed by pyruvate kinase: Pkm (125367909); pyruvate kinase isozymes R/L: Pklr (125359210).

[Reductive pentose phosphate cycle (Calvin cycle) (module M00165, partly present)]
1) CO2 + D-Ribulose 1,5-bisphosphate => 3-Phospho-D-glycerate. Reaction R00024. No gene is listed for this step.
2) 3-Phospho-D-glycerate <=> 3-Phospho-D-glyceroyl phosphate. Reaction R01512 (Pgk1, Pgk2), as in step 7 of module M00001.
3) 3-Phospho-D-glyceroyl phosphate <=> D-Glyceraldehyde 3-phosphate. Reaction R01061 or R01063. No gene is listed for this step.
4) D-Glyceraldehyde 3-phosphate <=> Glycerone phosphate. Reaction R01015 (Tpi1), as in step 5 of module M00001.
5) D-Glyceraldehyde 3-phosphate + Glycerone phosphate <=> D-Fructose 1,6-bisphosphate. Reaction R01068 (Aldoa, Aldob, Aldoc), as in step 4 of module M00001.
6) D-Fructose 1,6-bisphosphate => D-Fructose 6-phosphate. D-Fructose 1,6-bisphosphate + H2O <=> D-Fructose 6-phosphate + Orthophosphate (R00762, EC 3.1.3.11). Catalysed by fructose-1,6-bisphosphatase I: Fbp2 (125339673), Fbp1 (125339675).
7) D-Fructose 6-phosphate + D-Glyceraldehyde 3-phosphate <=> D-Erythrose 4-phosphate + D-Xylulose 5-phosphate. Reaction R01067 (Tktl2, Tktl1, Tkt), as in step 8 of module M00004.
8) D-Erythrose 4-phosphate + Glycerone phosphate => Sedoheptulose 1,7-bisphosphate. Sedoheptulose 1,7-bisphosphate <=> Glycerone phosphate + D-Erythrose 4-phosphate (R01829, EC 4.1.2.13). Catalysed by fructose-bisphosphate aldolase, class I: Aldoa, Aldob, Aldoc.
9) From the product of step 7: D-Erythrose 4-phosphate + D-Fructose 6-phosphate <=> Sedoheptulose 7-phosphate + D-Glyceraldehyde 3-phosphate. Reaction R08575 (Taldo1), as in step 7 of module M00004.
10) From the product of step 8: Sedoheptulose 1,7-bisphosphate => Sedoheptulose 7-phosphate. Reaction R01845. No gene is listed for this step.
11) Sedoheptulose 7-phosphate + D-Glyceraldehyde 3-phosphate <=> D-Ribose 5-phosphate + D-Xylulose 5-phosphate. Reaction R01641 (Tktl2, Tktl1, Tkt), as in step 6 of module M00004.
12) D-Ribose 5-phosphate <=> D-Ribulose 5-phosphate. Reaction R01056 (Rpia), as in step 5 of module M00004.
13) From the product of step 11: D-Xylulose 5-phosphate <=> D-Ribulose 5-phosphate. Reaction R01529 (Rpe), as in step 4 of module M00004.
14) D-Ribulose 5-phosphate => D-Ribulose 1,5-bisphosphate. Reaction R01523. No gene is listed for this step.

[Photorespiration (module M00532, partly present)]
1) D-Ribulose 1,5-bisphosphate => 2-Phosphoglycolate + 3-Phospho-D-glycerate. Reaction R03140. No gene is listed for this step.
2) 2-Phosphoglycolate => Glycolate. 2-Phosphoglycolate + H2O <=> Glycolate + Orthophosphate (R01334, EC 3.1.3.18). Catalysed by phosphoglycolate phosphatase: Pgp (125340816).
3) Glycolate + Oxygen <=> Glyoxylate + Hydrogen peroxide (R00475, EC 1.1.3.15). Catalysed by (S)-2-hydroxy-acid oxidase: 125344740, 125345250, 125345255, Hao1 (125352326), 125355480, 125355482.
4) Hydrogen peroxide => Oxygen. 2 Hydrogen peroxide <=> Oxygen + 2 H2O (R00009, EC 1.11.1.6). Catalysed by catalase: Cat (125362305).
5) From the product of step 3: Glyoxylate + L-Glutamate => 2-Oxoglutarate + Glycine. Glycine + 2-Oxoglutarate <=> Glyoxylate + L-Glutamate (R00372, EC 2.6.1.44). Catalysed by alanine-glyoxylate transaminase / (R)-3-amino-2-methylpropionate-pyruvate transaminase: Agxt2 (125367682).
  Alternative to step 5: Glyoxylate => Glycine. L-Alanine + Glyoxylate <=> Pyruvate + Glycine (R00369, EC 2.6.1.44). Catalysed by alanine-glyoxylate transaminase / (R)-3-amino-2-methylpropionate-pyruvate transaminase: Agxt2.
6) Glycine => L-Serine. 5,10-Methylenetetrahydrofolate + Glycine + H2O <=> Tetrahydrofolate + L-Serine (R00945, EC 2.1.2.1). Catalysed by glycine hydroxymethyltransferase: Shmt2 (125362415), Shmt1 (125366186).
7) L-Serine + Glyoxylate => Hydroxypyruvate + Glycine. Reaction R00588. No gene is listed for this step.
8) Hydroxypyruvate => D-Glycerate. Reaction R01388 or R01392. No gene is listed for this step.
9) D-Glycerate => 3-Phospho-D-glycerate. Reaction R01514. No gene is listed for this step.
10) From the product of step 7: Glycine => Ammonia. Reaction R01221 (Gldc, Dld, Amt, 125350875, Gcsh, 125360625, 125361003, 125365103, 125367643), as in step 4 of module M00621.

[Malonate semialdehyde pathway, propanoyl-CoA => acetyl-CoA (module M00013, partly present)]
1) Propanoyl-CoA => Propenoyl-CoA. Electron-transferring flavoprotein + Propanoyl-CoA <=> Reduced electron-transferring flavoprotein + Propenoyl-CoA (R04432, EC 1.3.8.1). Catalysed by butyryl-CoA dehydrogenase: Acads (125349047). Alternatively: Propanoyl-CoA + Oxygen <=> Propenoyl-CoA + Hydrogen peroxide (R12356, EC 1.3.3.6). Catalysed by acyl-CoA oxidase: Acox3 (125364772), Acox1 (125366035).
2) Propenoyl-CoA => 3-Hydroxypropionyl-CoA. 3-Hydroxypropionyl-CoA <=> Propenoyl-CoA + H2O (R03045, EC 4.2.1.17). Catalysed by enoyl-CoA hydratase: Echs1 (125345923).
3) 3-Hydroxypropionyl-CoA => 3-Hydroxypropanoate. 3-Hydroxypropanoate + CoA <=> 3-Hydroxypropionyl-CoA + H2O (R03158, EC 3.1.2.4). Catalysed by 3-hydroxyisobutyryl-CoA hydrolase: Hibch (125350464).
4) 3-Hydroxypropanoate => 3-Oxopropanoate. Reaction R01608. No gene is listed for this step.
5) 3-Oxopropanoate => Acetyl-CoA. 3-Oxopropanoate + CoA + NAD+ <=> Acetyl-CoA + CO2 + NADH + H+ (R00705, EC 1.2.1.18, 1.2.1.27). Catalysed by malonate-semialdehyde dehydrogenase (acetylating) / methylmalonate-semialdehyde dehydrogenase: Aldh6a1 (125363527). Alternatively: 3-Oxopropanoate + CoA + NADP+ <=> Acetyl-CoA + CO2 + NADPH + H+ (R00706, EC 1.2.1.18). Catalysed by malonate-semialdehyde dehydrogenase (acetylating) / methylmalonate-semialdehyde dehydrogenase: Aldh6a1.

[C4-dicarboxylic acid cycle, NAD - malic enzyme type (module M00171, partly present)]
1) Phosphoenolpyruvate => Oxaloacetate. Reaction R00345. No gene is listed for this step.
2) Oxaloacetate <=> L-Aspartate. L-Aspartate + 2-Oxoglutarate <=> Oxaloacetate + L-Glutamate (R00355, EC 2.6.1.1). Catalysed by aspartate aminotransferase, cytoplasmic: Got1l1 (125339392), Got1 (125346179); aspartate aminotransferase, mitochondrial: Got2 (125358379).
3) L-Aspartate <=> Oxaloacetate. Reaction R00355 (Got1l1, Got1, Got2), as in step 2 of module M00171.
4) Oxaloacetate <=> (S)-Malate. Reaction R00342 (Mdh1, Mdh2), as in step 10 of module M00009.
5) (S)-Malate <=> Pyruvate. (S)-Malate + NAD+ <=> Pyruvate + CO2 + NADH + H+ (R00214, EC 1.1.1.38). Catalysed by malate dehydrogenase (oxaloacetate-decarboxylating): Me2 (125363874).
6) Pyruvate <=> L-Alanine. L-Alanine + 2-Oxoglutarate <=> Pyruvate + L-Glutamate (R00258, EC 2.6.1.2). Catalysed by alanine transaminase: Gpt2 (125358503).
7) L-Alanine <=> Pyruvate. Reaction R00258 (Gpt2), as in step 6 of module M00171.
8) Pyruvate => Phosphoenolpyruvate. Reaction R00206. No gene is listed for this step.

[Further reactions]
  Crotonoyl-CoA <=> (S)-3-Hydroxybutanoyl-CoA. (S)-3-Hydroxybutanoyl-CoA <=> Crotonoyl-CoA + H2O (R03026, EC 4.2.1.17). Catalysed by enoyl-CoA hydratase: Echs1.
  Acetoacetyl-CoA <=> Acetyl-CoA. 2 Acetyl-CoA <=> CoA + Acetoacetyl-CoA (R00238, EC 2.3.1.9). Catalysed by acetyl-CoA C-acetyltransferase: Acat1 (125349553), 125357459, 125357460.
  (2S)-Ethylmalonyl-CoA <=> (2R)-Ethylmalonyl-CoA (R09979, EC 5.1.99.1). Catalysed by methylmalonyl-CoA/ethylmalonyl-CoA epimerase: Mcee.
  Pyruvate => Oxaloacetate. ATP + Pyruvate + HCO3- <=> ADP + Orthophosphate + Oxaloacetate (R00344, EC 6.4.1.1). Catalysed by pyruvate carboxylase: Pc (125362661).
  D-Glycerate => 2-Phospho-D-glycerate. D-Glycerate + ATP <=> 2-Phospho-D-glycerate + ADP (R08572, EC 2.7.1.165). Catalysed by glycerate 2-kinase: Glyctk (125342484).
  Acetate => Acetyl-CoA. ATP + Acetate + CoA <=> AMP + Diphosphate + Acetyl-CoA (R00235, EC 6.2.1.1). Catalysed by acetyl-CoA synthetase: Acss1 (125353182), Acss2 (125353406).
  Glycerone => Glycerone phosphate. ATP + Glycerone <=> ADP + Glycerone phosphate (R01011, EC 2.7.1.29). Catalysed by triose/dihydroxyacetone kinase / FAD-AMP lyase (cyclizing): Tkfc (125362346).
  (S)-Malate <=> Pyruvate + CO2. (S)-Malate + NADP+ <=> Pyruvate + CO2 + NADPH + H+ (R00216, EC 1.1.1.40). Catalysed by malate dehydrogenase (oxaloacetate-decarboxylating)(NADP+): Me1 (125357019), Me3 (125361760).
  D-Ribose 5-phosphate <=> 5-Phospho-alpha-D-ribose 1-diphosphate. ATP + D-Ribose 5-phosphate <=> AMP + 5-Phospho-alpha-D-ribose 1-diphosphate (R01049, EC 2.7.6.1). Catalysed by ribose-phosphate pyrophosphokinase: Prps2 (125343441), Prps1 (125343842), Prps1l1 (125345802), 125355596.
  2-Oxoglutarate <=> L-Glutamate. L-Glutamate + NADP+ + H2O <=> 2-Oxoglutarate + Ammonia + NADPH + H+ (R00248, EC 1.4.1.3). Catalysed by glutamate dehydrogenase (NAD(P)+): Glud1 (125346543), 125348749.
  Pyruvate => Acetyl-CoA. Pyruvate + CoA + NAD+ <=> Acetyl-CoA + CO2 + NADH + H+ (R00209, EC 1.2.1.104). Catalysed by pyruvate dehydrogenase E1 component subunit alpha: Pdha2 (125341583), Pdha1 (125343333); pyruvate dehydrogenase E1 component subunit beta: Pdhb (125358684); dihydrolipoyl dehydrogenase: Dld; pyruvate dehydrogenase E2 component (dihydrolipoyllysine-residue acetyltransferase): 125342378, Dlat (125349575).
  Butanoyl-CoA => Crotonoyl-CoA. Butanoyl-CoA + FAD <=> FADH2 + Crotonoyl-CoA (R01175, EC 1.3.3.6, 1.3.8.1). Catalysed by acyl-CoA oxidase: Acox3, Acox1; butyryl-CoA dehydrogenase: Acads.
  2-Oxoglutarate => Succinyl-CoA. 2-Oxoglutarate + CoA + NAD+ <=> Succinyl-CoA + CO2 + NADH + H+ (R08549, EC 1.2.1.105). Catalysed by 2-oxoglutarate dehydrogenase E1 component: Ogdhl, Ogdh; dihydrolipoyl dehydrogenase: Dld; 2-oxoglutarate dehydrogenase E2 component (dihydrolipoamide succinyltransferase): Dlst.
  alpha-D-Glucose 6-phosphate <=> beta-D-Fructose 6-phosphate (R02740, EC 5.3.1.9). Catalysed by glucose-6-phosphate isomerase: Gpi, 125350350.
  L-Serine => Ammonia + Pyruvate. L-Serine <=> Pyruvate + Ammonia (R00220, EC 4.3.1.17, 4.3.1.19). Catalysed by L-serine/L-threonine ammonia-lyase: Sds (125347981), Sdsl (125349088).
  Ammonia => Carbamoyl phosphate. 2 ATP + Ammonia + CO2 + H2O <=> 2 ADP + Orthophosphate + Carbamoyl phosphate (R00149, EC 6.3.4.16). Catalysed by carbamoyl-phosphate synthase (ammonia): Cps1 (125349917).
  D-Gluconic acid => 6-Phospho-D-gluconate. ATP + D-Gluconic acid <=> ADP + 6-Phospho-D-gluconate (R01737, EC 2.7.1.12). Catalysed by gluconokinase: Idnk (125339898).
  Formaldehyde => Formate. S-Formylglutathione + H2O <=> Formate + Glutathione (R00527, EC 3.1.2.12). Catalysed by S-formylglutathione hydrolase: Esd (125348269).
  Formaldehyde => Formate. S-(Hydroxymethyl)glutathione + NAD+ <=> S-Formylglutathione + NADH + H+ (R06983, EC 1.1.1.284). Catalysed by S-(hydroxymethyl)glutathione dehydrogenase / alcohol dehydrogenase: Adh5 (125341661).
  D-Glucono-1,5-lactone => D-Gluconic acid. D-Glucono-1,5-lactone + H2O <=> D-Gluconic acid (R01519, EC 3.1.1.17). Catalysed by gluconolactonase: Rgn (125343866).

[Modules complete in this genome]
  Serine biosynthesis, glycerate-3P => serine (M00020)
  Citrate cycle, first carbon oxidation, oxaloacetate => 2-oxoglutarate (M00010)
  Citrate cycle, second carbon oxidation, 2-oxoglutarate => oxaloacetate (M00011)
  Pentose phosphate pathway (Pentose phosphate cycle) (M00004)
  PRPP biosynthesis, ribose-5P => PRPP (M00005)
  Pentose phosphate pathway, oxidative phase, glucose-6P => ribulose-5P (M00006)
  Pentose phosphate pathway, non-oxidative phase, fructose-6P => ribose-5P (M00007)
  Citrate cycle (TCA cycle, Krebs cycle) (M00009)
  Propanoyl-CoA metabolism, propanoyl-CoA => succinyl-CoA (M00741)
  Glycine cleavage system (M00621)
  Pyruvate oxidation, pyruvate => acetyl-CoA (M00307)
